One subsystem of E. coli iJR904 (bioasp/meneco-pp), a genome-scale metabolic model of an organism or community that the file does not name: 16 reactions.
The model file names no subsystems; reactions are grouped by the subsystem or pathway that their identifiers have in BiGG, VMH, KEGG or MetaCyc, so a group may be only a fragment of its pathway.

1. Anthranilate synthase, EC 4.1.3.27
   Chorismate + gln-L → Pyruvate + H+ + glu-L + Anthranilate  (cytosol)

2. Phenylalanine transaminase, EC 2.6.1.1, 2.6.1.5, 2.6.1.57
   2-Oxoglutarate + phe-L ⇌ glu-L + Phenylpyruvate  (cytosol)

3. Tyrosine transaminase, EC 2.6.1.1, 2.6.1.5, 2.6.1.57
   2-Oxoglutarate + tyr-L ⇌ glu-L + 3-(4-Hydroxyphenyl)pyruvate  (cytosol)

4. Tryptophanase (L-tryptophan), EC 4.1.99.1
   H2O + trp-L ⇌ Pyruvate + Indole + Ammonium  (cytosol)

5. Tryptophan synthase (indole), EC 4.2.1.122, 4.2.1.20
   Indole + ser-L → trp-L + H2O  (cytosol)

6. Chorismate mutase, EC 5.4.99.5
   Chorismate → Prephenate  (cytosol)

7. Prephenate dehydrogenase, EC 1.3.1.12
   NAD+ + Prephenate → CO2 + NADH + 3-(4-Hydroxyphenyl)pyruvate  (cytosol)

8. Prephenate dehydratase, EC 4.2.1.51, 4.2.1.91
   H+ + Prephenate → CO2 + Phenylpyruvate + H2O  (cytosol)

9. 3-dehydroquinate synthase, EC 4.2.3.4
   2-Dehydro-3-deoxy-D-arabino-heptonate 7-phosphate → Phosphate + 3-Dehydroquinate  (cytosol)

10. 3-dehydroquinate dehydratase, irreversible, EC 4.2.1.10
   3-Dehydroquinate → H2O + 3-Dehydroshikimate  (cytosol)

11. Shikimate dehydrogenase, EC 1.1.1.25, 1.1.1.282
   3-Dehydroshikimate + H+ + NADPH ⇌ Shikimate + NADP+  (cytosol)

12. Shikimate kinase, EC 2.7.1.71
   ATP C10H12N5O13P3 + Shikimate → ADP C10H12N5O10P2 + H+ + Shikimate 5-phosphate  (cytosol)

13. Phosphoribosylanthranilate isomerase (irreversible), EC 5.3.1.24
   N-(5-Phospho-D-ribosyl)anthranilate → 1-(2-Carboxyphenylamino)-1-deoxy-D-ribulose 5-phosphate  (cytosol)

14. Indole-3-glycerol-phosphate synthase, EC 4.1.1.48
   1-(2-Carboxyphenylamino)-1-deoxy-D-ribulose 5-phosphate + H+ → CO2 + C'-(3-Indolyl)-glycerol 3-phosphate + H2O  (cytosol)

15. Tryptophan synthase (indoleglycerol phosphate), EC 4.1.2.8, 4.2.1.20
   C'-(3-Indolyl)-glycerol 3-phosphate → Indole + Glyceraldehyde 3-phosphate  (cytosol)

16. Phospho-L-tyrosine phosphatase (periplasmic)
   H2O + Phosphotyrosine → tyr-L + Phosphate  (periplasm)

Subsystem: Tyrosine, Tryptophan, and Phenylalanine Metabolism